AGORA2 Escherichia coli 5 2239: Beta-alanine metabolism
Organism: Escherichia coli 5 2239
8 reactions and 18 genes.

1. Aminobutyraldehyde Dehydrogenase, EC 1.2.1.-, 1.2.1.19, 1.2.1.3
   4-Aminobutanal + H2O + NAD+ -> 4-Aminobutanoate + 2 H+ + NADH  (cytosol)
   Genes: (WP_001301920.1 or WP_001075665.1 or WP_000153502.1 or WP_000115947.1 or WP_000048659.1) or BD27_RS11920 or (BD27_RS22760 or WP_000799956.1) or BD27_RS11785

2. 4-Aminobutyraldehyde:nad[c]+ oxidoreductase, EC 1.2.1.3
   4-Aminobutanal + H2O + NADP+ <-> 4-Aminobutanoate + 2 H+ + NADPH  (cytosol)
   Genes: WP_001301920.1 or WP_000153502.1 or WP_001075665.1 or WP_000115947.1 or WP_000048659.1

3. Aspartate 1-Decarboxylase, EC 4.1.1.11, 4.1.1.15
   L-aspartate + H+ -> beta-alanine + CO2  (cytosol)
   Genes: 1005452.3.385.peg

4. beta-Alanyl-N(pai)-methyl-L-histidine hydrolase
   Anserine + H2O <-> 3-Methylhistidine + beta-alanine  (cytosol)
   Genes: WP_000444585.1

5. N-(D-1-carboxyethyl)-beta-alanine:NAD+ oxidoreductase(beta-alanine-forming)
   beta-Alanopine + H2O + NAD+ <-> beta-alanine + H+ + NADH + Pyruvate  (cytosol)
   Genes: BD27_RS01590 or WP_000624372.1

6. N-Acetyl-beta-alanine amidohydrolase
   H2O + N-Acetyl-beta-alanine <-> Acetate + beta-alanine  (cytosol)
   Genes: BD27_RS05280 or WP_001301829.1 or WP_000271153.1

7. beta-Alanyl-CoA cmmonia-lyase
   beta-Alanyl-CoA <-> H+ + Ammonium + acryloyl-CoA(4-)  (cytosol)
   Genes: BD27_RS26045 or WP_001230094.1

8. Beta-Aminopropion Aldehyde:NAD+ Oxidoreductase
   beta-Aminopropion aldehyde + H2O + NAD+ -> beta-alanine + 2 H+ + NADH  (cytosol)
   Genes: (WP_000048659.1 or WP_000115947.1 or WP_000153502.1 or WP_001075665.1 or WP_001301920.1) or BD27_RS11785

Genes: WP_001301920.1, WP_001075665.1, WP_000153502.1, WP_000115947.1, WP_000048659.1, BD27_RS11920, BD27_RS22760, WP_000799956.1, BD27_RS11785, 1005452.3.385.peg, BD27_RS26045, WP_001230094.1, WP_000444585.1, BD27_RS01590, WP_000624372.1, BD27_RS05280, WP_001301829.1, WP_000271153.1